One subsystem of BO (cumbof/muODE), a genome-scale metabolic model of an organism or community that the file does not name: 33 reactions and 4 genes.

1. Butanoate:CoA ligase (AMP-forming), EC 6.2.1.2, 6.2.1.3
   ATP + CoA + Butyrate -> H+ + AMP + PPi + Butyryl-CoA  (cytosol)
   Genes: CP012938_1_2187 or CP012938_1_2779 or CP012938_1_3602 or CP012938_1_3805
   KEGG R01176; MetaNetX MNXR106852

2. Palmitate:CoA ligase (AMP-forming), EC 6.2.1.2, 6.2.1.3
   ATP + CoA + Palmitate -> H+ + AMP + PPi + Palmitoyl-CoA  (cytosol)
   Genes: CP012938_1_2187 or CP012938_1_2779 or CP012938_1_3602 or CP012938_1_3805
   KEGG R01280; MetaNetX MNXR99153

3. FACOAL140(ISO), EC 6.2.1.2, 6.2.1.3
   ATP + CoA + fa1 -> AMP + PPi + fa1coa  (cytosol)
   Genes: CP012938_1_2187 or CP012938_1_2779 or CP012938_1_3602 or CP012938_1_3805

4. FACOAL150(anteiso), EC 6.2.1.2, 6.2.1.3
   ATP + CoA + fa4 -> AMP + PPi + fa4coa  (cytosol)
   Genes: CP012938_1_2187 or CP012938_1_2779 or CP012938_1_3602 or CP012938_1_3805

5. FACOAL150(ISO), EC 6.2.1.2, 6.2.1.3
   ATP + CoA + fa3 -> AMP + PPi + fa3coa  (cytosol)
   Genes: CP012938_1_2187 or CP012938_1_2779 or CP012938_1_3602 or CP012938_1_3805

6. FACOAL160(ISO), EC 6.2.1.2, 6.2.1.3
   ATP + CoA + fa6 -> AMP + PPi + fa6coa  (cytosol)
   Genes: CP012938_1_2187 or CP012938_1_2779 or CP012938_1_3602 or CP012938_1_3805

7. FACOAL170(anteiso), EC 6.2.1.2, 6.2.1.3
   ATP + CoA + fa12 -> AMP + PPi + fa12coa  (cytosol)
   Genes: CP012938_1_2187 or CP012938_1_2779 or CP012938_1_3602 or CP012938_1_3805

8. FACOAL170(ISO), EC 6.2.1.2, 6.2.1.3
   ATP + CoA + fa11 -> AMP + PPi + fa11coa  (cytosol)
   Genes: CP012938_1_2187 or CP012938_1_2779 or CP012938_1_3602 or CP012938_1_3805

9. acyl-coenzyme A ligase, EC 6.2.1.2, 6.2.1.3
   ATP + CoA + Myristic acid -> H+ + AMP + PPi + Myristoyl-CoA  (cytosol)
   Genes: CP012938_1_2187 or CP012938_1_2779 or CP012938_1_3602 or CP012938_1_3805

10. fatty-acid-CoA ligase (decanoate transport via vectoral Co-A coupling), EC 6.2.1.2, 6.2.1.3
   ATP [cytosol] + CoA [cytosol] + H+ [extracellular space] + Decanoate [extracellular space] -> 2 H+ [cytosol] + AMP [cytosol] + PPi [cytosol] + Decanoyl-CoA [cytosol]
   Genes: CP012938_1_2187 or CP012938_1_2779 or CP012938_1_3602 or CP012938_1_3805

11. fatty-acid-CoA ligase (dodecanoate transport via vectoral Co-A coupling), EC 6.2.1.2, 6.2.1.3
   ATP [cytosol] + CoA [cytosol] + H+ [extracellular space] + ddca [extracellular space] -> 2 H+ [cytosol] + AMP [cytosol] + PPi [cytosol] + Lauroyl-CoA [cytosol]
   Genes: CP012938_1_2187 or CP012938_1_2779 or CP012938_1_3602 or CP012938_1_3805

12. fatty-acid-CoA ligase (tetradecanoate transport via vectoral Co-A coupling), EC 6.2.1.2, 6.2.1.3
   ATP [cytosol] + CoA [cytosol] + H+ [extracellular space] + Myristic acid [extracellular space] -> 2 H+ [cytosol] + AMP [cytosol] + PPi [cytosol] + Myristoyl-CoA [cytosol]
   Genes: CP012938_1_2187 or CP012938_1_2779 or CP012938_1_3602 or CP012938_1_3805

13. fatty-acid-CoA ligase (tetradecenoate transport via vectoral Co-A coupling), EC 6.2.1.2, 6.2.1.3
   ATP [cytosol] + CoA [cytosol] + H+ [extracellular space] + tetradecenoate [extracellular space] -> H+ [cytosol] + AMP [cytosol] + PPi [cytosol] + Tetradecenoyl-CoA [cytosol]
   Genes: CP012938_1_2187 or CP012938_1_2779 or CP012938_1_3602 or CP012938_1_3805

14. fatty-acid-CoA ligase (hexadecanoate transport via vectoral Co-A coupling), EC 6.2.1.2, 6.2.1.3
   ATP [cytosol] + CoA [cytosol] + H+ [extracellular space] + Palmitate [extracellular space] -> 2 H+ [cytosol] + AMP [cytosol] + PPi [cytosol] + Palmitoyl-CoA [cytosol]
   Genes: CP012938_1_2187 or CP012938_1_2779 or CP012938_1_3602 or CP012938_1_3805

15. fatty-acid-CoA ligase (hexadecenoate transport via vectoral Co-A coupling), EC 6.2.1.2, 6.2.1.3
   ATP [cytosol] + CoA [cytosol] + H+ [extracellular space] + hexadecenoate [extracellular space] -> H+ [cytosol] + AMP [cytosol] + PPi [cytosol] + Hexadecenoyl-CoA [cytosol]
   Genes: CP012938_1_2187 or CP012938_1_2779 or CP012938_1_3602 or CP012938_1_3805

16. fatty-acid-CoA ligase (octadecanoate transport via vectoral Co-A coupling), EC 6.2.1.2, 6.2.1.3
   ATP [cytosol] + CoA [cytosol] + H+ [extracellular space] + ocdca [extracellular space] -> 2 H+ [cytosol] + AMP [cytosol] + PPi [cytosol] + strcoa [cytosol]
   Genes: CP012938_1_2187 or CP012938_1_2779 or CP012938_1_3602 or CP012938_1_3805

17. fatty-acid-CoA ligase (octadecenoate transport via vectoral Co-A coupling), EC 6.2.1.2, 6.2.1.3
   ATP [cytosol] + CoA [cytosol] + H+ [extracellular space] + octadecenoate [extracellular space] -> H+ [cytosol] + AMP [cytosol] + PPi [cytosol] + Octadecenoyl-CoA [cytosol]
   Genes: CP012938_1_2187 or CP012938_1_2779 or CP012938_1_3602 or CP012938_1_3805

18. fatty-acid-CoA ligase (hexanoate transport via vectoral Co-A coupling), EC 6.2.1.2, 6.2.1.3
   ATP [cytosol] + CoA [cytosol] + H+ [extracellular space] + Hexanoate [extracellular space] -> 2 H+ [cytosol] + AMP [cytosol] + PPi [cytosol] + Hexanoyl-CoA [cytosol]
   Genes: CP012938_1_2187 or CP012938_1_2779 or CP012938_1_3602 or CP012938_1_3805

19. fatty-acid-CoA ligase (octanoate transport via vectoral Co-A coupling), EC 6.2.1.2, 6.2.1.3
   ATP [cytosol] + CoA [cytosol] + H+ [extracellular space] + octanoate [extracellular space] -> 2 H+ [cytosol] + AMP [cytosol] + PPi [cytosol] + Octanoyl-CoA [cytosol]
   Genes: CP012938_1_2187 or CP012938_1_2779 or CP012938_1_3602 or CP012938_1_3805

20. octanoyl-CoA ligase, EC 6.2.1.2, 6.2.1.3
   ATP + CoA + octanoate -> H+ + AMP + PPi + Octanoyl-CoA  (cytosol)
   Genes: CP012938_1_2187 or CP012938_1_2779 or CP012938_1_3602 or CP012938_1_3805
   MetaNetX MNXR99205

21. fatty-acid--CoA ligase (octadecynoate), EC 6.2.1.2, 6.2.1.3
   ATP + CoA + octadecynoate -> AMP + PPi + Octadecynoyl-CoA  (cytosol)
   Genes: CP012938_1_2187 or CP012938_1_2779 or CP012938_1_3602 or CP012938_1_3805

22. acyl-coenzyme A ligase, EC 6.2.1.2, 6.2.1.3
   ATP + CoA + ocdca -> H+ + AMP + PPi + strcoa  (cytosol)
   Genes: CP012938_1_2187 or CP012938_1_2779 or CP012938_1_3602 or CP012938_1_3805
   MetaNetX MNXR99164

23. acyl-coenzyme A ligase, EC 6.2.1.2, 6.2.1.3
   ATP + CoA + ddca -> H+ + AMP + PPi + Lauroyl-CoA  (cytosol)
   Genes: CP012938_1_2187 or CP012938_1_2779 or CP012938_1_3602 or CP012938_1_3805
   MetaNetX MNXR120051

24. fatty-acid--CoA ligase (decanoate), peroxisomal, EC 6.2.1.2, 6.2.1.3
   ATP + CoA + Decanoate -> H+ + AMP + PPi + Decanoyl-CoA  (cytosol)
   Genes: CP012938_1_2187 or CP012938_1_2779 or CP012938_1_3602 or CP012938_1_3805
   MetaNetX MNXR118203

25. fatty-acid--CoA ligase (Iso-C16:1), EC 6.2.1.2, 6.2.1.3
   ATP + CoA + Fatty acid (Iso-C16:1) <-> H+ + AMP + PPi + Iso-C16:1 CoA  (cytosol)
   Genes: CP012938_1_2187 or CP012938_1_2779 or CP012938_1_3602 or CP012938_1_3805

26. fatty-acid--CoA ligase (anteiso-C17:1), EC 6.2.1.2, 6.2.1.3
   ATP + CoA + Fatty acid (Anteiso-C17:1) <-> H+ + AMP + PPi + Anteiso-C17:1 CoA  (cytosol)
   Genes: CP012938_1_2187 or CP012938_1_2779 or CP012938_1_3602 or CP012938_1_3805

27. fatty-acid--CoA ligase (Iso-C17:1), EC 6.2.1.2, 6.2.1.3
   ATP + CoA + Fatty acid (Iso-C17:1) <-> H+ + AMP + PPi + Iso-C17:1 CoA  (cytosol)
   Genes: CP012938_1_2187 or CP012938_1_2779 or CP012938_1_3602 or CP012938_1_3805

28. fatty-acid--CoA ligase (Iso-C14:0), EC 6.2.1.2, 6.2.1.3
   ATP + CoA + fa1 -> AMP + PPi + Iso-C14:0 CoA  (cytosol)
   Genes: CP012938_1_2187 or CP012938_1_2779 or CP012938_1_3602 or CP012938_1_3805

29. fatty-acid--CoA ligase (anteiso-C15:0), EC 6.2.1.2, 6.2.1.3
   ATP + CoA + fa4 -> AMP + PPi + Anteiso-C15:0 CoA  (cytosol)
   Genes: CP012938_1_2187 or CP012938_1_2779 or CP012938_1_3602 or CP012938_1_3805

30. fatty-acid--CoA ligase (Iso-C15:0), EC 6.2.1.2, 6.2.1.3
   ATP + CoA + fa3 -> AMP + PPi + Iso-C15:0 CoA  (cytosol)
   Genes: CP012938_1_2187 or CP012938_1_2779 or CP012938_1_3602 or CP012938_1_3805

31. fatty-acid--CoA ligase (Iso-C16:0), EC 6.2.1.2, 6.2.1.3
   ATP + CoA + fa6 -> AMP + PPi + Iso-C16:0 CoA  (cytosol)
   Genes: CP012938_1_2187 or CP012938_1_2779 or CP012938_1_3602 or CP012938_1_3805

32. fatty-acid--CoA ligase (Iso-C17:0), EC 6.2.1.2, 6.2.1.3
   ATP + CoA + fa11 -> AMP + PPi + Iso-C17:0 CoA  (cytosol)
   Genes: CP012938_1_2187 or CP012938_1_2779 or CP012938_1_3602 or CP012938_1_3805

33. acyl coa transferase (c18:1(c9)), EC 6.2.1.2, 6.2.1.3
   ATP + CoA + Oleate -> H+ + AMP + PPi + cis-octadec-9-enoyl-coa  (cytosol)
   Genes: CP012938_1_2187 or CP012938_1_2779 or CP012938_1_3602 or CP012938_1_3805
   MetaNetX MNXR122919

Subsystem: oleate beta-oxidation